Steroid biosynthesis in Verrucosispora maris (strain AB-18-032)
Subsystem of Path2Models BMID000000140965, a genome-scale metabolic model of Verrucosispora maris (strain AB-18-032). It holds 2 reactions and 1 gene.
The model assigns no subsystems; reactions are grouped by the KEGG pathway of their KEGG reaction, so a group may be only a fragment of its pathway. Arrows are two-way because the pipeline did not curate directions.

1. farnesyl-diphosphate:farnesyl-diphosphate farnesyltransferase (MNXR59177_i), EC 2.5.1.-, 2.5.1.103, 2.5.1.21, 2.5.1.96
   2 Farnesyl diphosphate <=> diphosphate(3-) + presqualene diphosphate  (intracellular)
   Genes: MetaCyc_GI1P_202_MONOMER

2. presqualene-diphosphate diphosphate-lyase (reducing, squalene-forming) (MNXR8602_i), EC 1.3.1.-, 1.3.1.96, 2.5.1.21
   H(+) + presqualene diphosphate + NADPH <=> diphosphate(3-) + squalene + NADP(+)  (intracellular)
   Genes: MetaCyc_GI1P_202_MONOMER